Treg_SpecificModel_matlab (HelikarLab/COMO): Pyrimidine synthesis
Organism: Homo sapiens
16 reactions and 11 genes.

1. Carbamoyl-phosphate synthase (glutamine-hydrolysing) (CBPS), EC 6.3.5.5
   2 ATP + L-Glutamine + H2O + Bicarbonate -> 2 ADP + Carbamoyl Phosphate + L-Glutamate + 2 H+ + Orthophosphate  (cytoplasm)
   Genes: CAD

2. ASPCTr, EC 2.1.3.2
   L-Aspartate + Carbamoyl Phosphate <-> N-Carbamoyl-L-Aspartate + H+ + Orthophosphate  (cytoplasm)
   Genes: CAD

3. Dihydroorotase (DHORTS), EC 3.5.2.3
   (S)-Dihydroorotate + H2O <-> N-Carbamoyl-L-Aspartate + H+  (cytoplasm)
   Genes: CAD

4. Dihydoorotic acid dehydrogenase (quinone10) (DHORD9), EC 1.3.3.1
   (S)-Dihydroorotate [cytoplasm] + Ubiquinone-10 [mitochondrion] -> Orotate [cytoplasm] + Ubiquinol-10 [mitochondrion]
   Genes: DHODH
   Evidence: PMID 10727948
   Note: _06-15-05 - EC 1.3.3.1 IT based on Bader et al, 1998, Prot. Expr. Purif,., 13,414-422  (I guess it is ubiquinone but i am not sure ) (needs FMN as cofactor) v(enzyme is located in inner-membrane of mitochondria, reaction take place in cytosol (Fig. 8 Rawls et al PMID: 10727948 )

5. Orotate phosphoribosyltransferase (ORPT), EC 2.4.2.10
   Orotidine 5'-Phosphate + Diphosphate <-> Orotate + 5-Phospho-Alpha-D-Ribose 1-Diphosphate  (cytoplasm)
   Genes: UMPS

6. HMR_4672, EC 3.5.4.13
   Deoxycytidine-5'-Triphosphate + H2O + H+ -> Deoxyuridine-5'-Triphosphate + Ammonium  (cytoplasm)

7. Orotidine-5'-phosphate decarboxylase (OMPDC), EC 4.1.1.23
   H+ + Orotidine 5'-Phosphate -> CO2 + Uridine-5'-Monophosphate  (cytoplasm)
   Genes: UMPS

8. DTMP Kinase (RE0452M), EC 2.7.4.9
   Deoxyadenosine Triphosphate + Deoxythymidine-5'-Phosphate <-> Deoxyadenosine Diphosphate + Deoxythymidine-5'-Diphosphate  (mitochondrion)

9. Nucleoside-Diphosphate Kinase (RE0453M), EC 2.7.4.6
   Deoxyadenosine Triphosphate + Deoxythymidine-5'-Diphosphate <-> Deoxyadenosine Diphosphate + Deoxythymidine-5'-Triphosphate  (mitochondrion)
   Genes: NME4

10. Nucleoside-Diphosphate Kinase (RE0453C), EC 2.7.4.6
   Deoxyadenosine Triphosphate + Deoxythymidine-5'-Diphosphate <-> Deoxyadenosine Diphosphate + Deoxythymidine-5'-Triphosphate  (cytoplasm)

11. RE2954C, EC 2.7.1.40
   Deoxythymidine-5'-Diphosphate + H+ + Phosphoenolpyruvate <-> Deoxythymidine-5'-Triphosphate + Pyruvate  (cytoplasm)
   Genes: PKM

12. Nucleoside-Diphosphate Kinase (RE0453N), EC 2.7.4.6
   Deoxyadenosine Triphosphate + Deoxythymidine-5'-Diphosphate <-> Deoxyadenosine Diphosphate + Deoxythymidine-5'-Triphosphate  (nucleus)
   Genes: NME1 or NME2

13. Ribonucleoside-Diphosphate Reductase (RE0456N), EC 1.17.4.1
   Reduced Thioredoxin + Uridine-5'-TrIphosphate <-> Deoxyuridine-5'-Triphosphate + H2O + Oxidized Thioredoxin  (nucleus)
   Genes: RRM2B

14. Thymidine Kinase (RE1530C), EC 2.7.1.21
   Deoxyguanosine-5'-Triphosphate + Deoxyuridine <-> Deoxyguanosine-5'-Diphosphate + Deoxyuridine-5'-Monophosphate + H+  (cytoplasm)

15. Uridine kinase  ATPUridine (URIK1), EC 2.7.1.48
   ATP + Uridine -> ADP + H+ + Uridine-5'-Monophosphate  (cytoplasm)
   Genes: UCK2 or UCK1 or UCKL1

16. Uridine kinase (ITP:Uridine) (URIK3), EC 2.7.1.48
   Iinosine-5'-Triphosphate + Uridine -> H+ + Inosine-5'-Diphosphate + Uridine-5'-Monophosphate  (cytoplasm)
   Note: taken from adipocyte model

Genes: CAD, DHODH, UMPS, NME4, NME1, NME2, RRM2B, PKM, UCK2, UCK1, UCKL1